lane122s000603_bin.1.o (franciscozorrilla/soil_auxo): Carbohydrates and related molecules
Organism: an organism or community that the file does not name
8 reactions and 1 gene.
The model file names no subsystems; reactions are grouped by the subsystem or pathway that their identifiers have in BiGG, VMH, KEGG or MetaCyc, so a group may be only a fragment of its pathway.

1. Aldehyde dehydrogenase  propanal  NAD
   H2O + NAD+ + Propanal -> 2 H+ + NADH + Propionate (n-C3:0)  (cytosol)
   Genes: k141_46550_flag_1_multi_3_0000_len_9583_11

2. Aldehyde dehydrogenase  aminoacetaldehyde  NAD
   Aminoacetaldehyde C2H5NO + H2O + NAD+ -> Glycine + 2 H+ + NADH  (cytosol)
   Genes: k141_46550_flag_1_multi_3_0000_len_9583_11

3. Aldehyde dehydrogenase  methylmalonate semialdehyde  NAD
   H2O + S Methylmalonate semialdehyde + NAD+ -> 2 H+ + Methylmalonate + NADH  (cytosol)
   Genes: k141_46550_flag_1_multi_3_0000_len_9583_11

4. Aldehyde dehydrogenase  pentanal  NAD, EC 1.2.1.19, 1.2.1.24, 1.2.1.3
   H2O + NAD+ + Pentanal -> 2 H+ + NADH + Pentanoate  (cytosol)
   Genes: k141_46550_flag_1_multi_3_0000_len_9583_11

5. Aldehyde dehydrogenase  hexanal  NAD, EC 1.2.1.3, 1.2.1.36, 1.2.1.48, 1.2.1.5
   H2O + Hexanal + NAD+ -> 2 H+ + Hexanoate (n-C6:0) + NADH  (cytosol)
   Genes: k141_46550_flag_1_multi_3_0000_len_9583_11

6. Glyoxalate carboligase, EC 4.1.1.47
   2 Glyoxylate + H+ -> 2 Hydroxy 3 oxopropanoate + CO2  (cytosol)

7. 2 hydroxy 3 oxopropionate reductase  NAD, EC 1.1.1.60
   (R)-Glycerate + NAD+ <-> 2 Hydroxy 3 oxopropanoate + H+ + NADH  (cytosol)

8. Inositol catabolic reactions  lumped
   2-Inosose + ATP -> ADP + Dihydroxyacetone phosphate + 2 H+ + Malonate semialdehyde  (cytosol)